AGORA2 Haemophilus influenzae F3047: Lysine metabolism
Organism: Haemophilus influenzae F3047
8 reactions and 7 genes.
Reactions are grouped by the subsystem they have in other AGORA2 strains.

reaction | equation | compartment | EC | gene rule | PMID
4-hydroxy-tetrahydrodipicolinate synthase | L-Aspartate 4-semialdehyde + Pyruvate <=> 4-hydroxy-tetrahydrodipicolinate + H2O + H+ | cytoplasm | - | 935897.3.1024.peg | -
4-hydroxy-tetrahydrodipicolinate reductase | 4-hydroxy-tetrahydrodipicolinate + H+ + NADH <=> H2O + NAD+ + 2,3,4,5-Tetrahydrodipicolinate | cytoplasm | - | 935897.3.1458.peg | -
2,3,4,5-Tetrahydrodipicolinate conversion to L-2-Amino-6-oxopimelate (spontaneous) | H2O + H+ + 2,3,4,5-Tetrahydrodipicolinate => L-2-Amino-6-oxopimelate | cytoplasm | - | - | -
tetrahydrodipicolinate succinylase | H2O + Succinyl-CoA + 2,3,4,5-Tetrahydrodipicolinate => CoA + N-Succinyl-2-L-amino-6-oxoheptanedioate | cytoplasm | 2.3.1.117 | 935897.3.1792.peg | -
N-acetyl-L,L-diaminopimelate deacetylase | H2O + N6-Acetyl-LL-2,6-diaminoheptanedioate <=> LL-2,6-Diaminoheptanedioate + Acetate | cytoplasm | 3.5.1.47 | 935897.3.396_17.peg | -
diaminopimelate decarboxylase | meso-2,6-Diaminoheptanedioate + H+ => CO2 + L-lysine | cytoplasm | 4.1.1.20 | 935897.3.1457_22.peg | -
Lysine 2,3-aminomutase (EC 5.4.3.2) | L-lysine <=> (3S)-3,6-Diaminohexanoate | cytoplasm | 5.4.3.2 | HICON_RS04695 | -
succinyl-diaminopimelate desuccinylase | H2O + N-Succinyl-LL-2,6-diaminoheptanedioate => LL-2,6-Diaminoheptanedioate + Succinate | cytoplasm | 3.5.1.18 | 935897.3.102.peg | -

Genes: 935897.3.1458.peg, 935897.3.1024.peg, 935897.3.396_17.peg, 935897.3.1457_22.peg, HICON_RS04695, 935897.3.102.peg, 935897.3.1792.peg